Glyoxylate and dicarboxylate metabolism in Blautia hansenii DSM 20583
Subsystem of . (ModelSEED/MicrobiomeNotebooks), a genome-scale metabolic model of Blautia hansenii DSM 20583. It holds 7 reactions and 6 genes.
The model file names no subsystems; reactions are grouped by the subsystem or pathway that their identifiers have in BiGG, VMH, KEGG or MetaCyc, so a group may be only a fragment of its pathway.

reaction | equation | compartment | EC | gene rule | PMID
(R,R)-tartrate hydro-lyase (oxaloacetate-forming) | Tartrate => H2O + Oxaloacetate | cytosol | 4.2.1.32 | KPMKPI_11230 and KPMKPI_11235 | -
hydrogen-peroxide:hydrogen-peroxide oxidoreductase | 2 H2O + O2 => 2 H2O2 | cytosol | 1.11.1.21, 1.11.1.6 | KPMKPI_05690 | -
4-hydroxy-2-oxoglutarate glyoxylate-lyase (pyruvate-forming) | 4-Hydroxy-2-oxoglutarate <=> Pyruvate + Glyoxalate | cytosol | 4.1.3.16, 4.1.3.42 | KPMKPI_05375 and KPMKPI_05375 | -
2-Phosphoglycolate phosphohydrolase | H2O + 2-Phosphoglycolate => Phosphate + Glycolate | cytosol | 3.1.3.18 | KPMKPI_08575 or KPMKPI_11055 | -
Glycolate:oxygen 2-oxidoreductase | O2 + Glycolate => H2O2 + Glyoxalate | cytosol | 1.1.3.15 | - | -
isocitrate glyoxylate-lyase (succinate-forming) | Isocitrate => Succinate + Glyoxalate | cytosol | 4.1.3.1 | - | -
glycolaldehyde:NAD+ oxidoreductase | H2O + NAD + Glycolaldehyde => NADH + 2 H+ + Glycolate | cytosol | 1.2.1.21 | - | -

Genes: KPMKPI_11230, KPMKPI_11235, KPMKPI_05690, KPMKPI_05375, KPMKPI_08575, KPMKPI_11055